Streptomycin biosynthesis in an organism or community that the file does not name
Subsystem of Eubacterium_rectale_M104_1_fna_assembly_RAST_fbamodel_SEED_model (hzauzqy/Exogenous-Nutrients), a genome-scale metabolic model of an organism or community that the file does not name. It holds 5 reactions and 5 genes.
The model file names no subsystems; reactions are grouped by the subsystem or pathway that their identifiers have in BiGG, VMH, KEGG or MetaCyc, so a group may be only a fragment of its pathway.

1. ATP:D-glucose 6-phosphotransferase, EC 2.7.1.1, 2.7.1.2
   ATP + D-Glucose ⇌ H+ + ADP + D-glucose-6-phosphate  (cytosol_0)
   Genes: COBRAProtein103

2. dTTP:alpha-D-glucose-1-phosphate thymidylyltransferase, EC 2.7.7.24
   Glucose-1-phosphate + TTP → PPi + dTDPglucose  (cytosol_0)
   Genes: COBRAProtein319

3. dTDPglucose 4,6-hydro-lyase, EC 4.2.1.46
   dTDPglucose → H2O + dTDP-4-oxo-6-deoxy-D-glucose  (cytosol_0)
   Genes: COBRAProtein280

4. dTDP-4-dehydro-6-deoxy-D-glucose 3,5-epimerase, EC 5.1.3.13
   dTDP-4-oxo-6-deoxy-D-glucose ⇌ dTDP-4-oxo-L-rhamnose  (cytosol_0)
   Genes: COBRAProtein135

5. dTDP-6-deoxy-L-mannose:NADP+ 4-oxidoreductase, EC 1.1.1.133
   NADP + dTDP-rhamnose ⇌ H+ + NADPH + dTDP-4-oxo-L-rhamnose  (cytosol_0)
   Genes: COBRAProtein456